Thiamine metabolism in Saccharomyces cerevisiae S288C
Subsystem of Results_151006_Aerobic_0.25_iMM904_NADcorrected_1127_FTHFLm_Rintala_Aerobic_g_m_n_c (tlawrence3/Tasmanian-Devil), a genome-scale metabolic model of Saccharomyces cerevisiae S288C. It holds 5 reactions.
The model file names no subsystems; reactions are grouped by the subsystem or pathway that their identifiers have in BiGG, VMH, KEGG or MetaCyc, so a group may be only a fragment of its pathway.

reaction | equation | compartment | EC | gene rule | PMID
4 amino 5 hydroxymethyl 2 methylpyrimidine synthetase | 5 amino 1 5 phospho D ribosyl imidazole => 4 Amino 5 hydroxymethyl 2 methylpyrimidine + Glycolaldehyde | cytosol | - | - | -
Thiamin phosphatase | Thiamin_monophosphate => Thiamin | cytosol | 3.1.3.2 | - | -
Thiaminase | Thiamin => 4 Amino 5 hydroxymethyl 2 methylpyrimidine + 4 Methyl 5 2 hydroxyethyl thiazole | cytosol | 3.5.99.2 | - | -
Thiazole phosphate synthesis  xylulose 5 phosphate   yeast specific | O Acetyl L homoserine + L_Cysteine + Glycine + D Xylulose 5 phosphate => 4_Aminobutanoate + 4 Methyl 5 2 phosphoethyl thiazole + Acetate + CO2 + Pyruvate | cytosol | - | - | -
Thiazole phosphate synthesis  ribose 5 phosphate   yeast specifc | O Acetyl L homoserine + L_Cysteine + Glycine + alpha D Ribose 5 phosphate => 4_Aminobutanoate + 4 Methyl 5 2 phosphoethyl thiazole + Acetate + CO2 + Pyruvate | cytosol | - | - | -